Cardiolipin Biosynthesis CL(i-12:0/i-17:0/i-19:0/i-18:0) (SMP0052923, PW053831)

Organism: Homo sapiens
Category: Disease

Description
Cardiolipin (CL) is an important component of the inner mitochondrial membrane where it constitutes about 20% of the total lipid composition. It is essential for the optimal function of numerous enzymes that are involved in mitochondrial energy metabolism. (Wikipedia) Cardiolipin biosynthesis occurs mainly in the mitochondria, but there also exists an alternative synthesis route for CDP-diacylglycerol that takes place in the endoplasmic reticulum. This second route may supplement this pathway. All membrane-localized enzymes are coloured dark green in the image. First, dihydroxyacetone phosphate (or glycerone phosphate) from glycolysis is used by the cytosolic enzyme glycerol-3-phosphate dehydrogenase [NAD(+)] to synthesize sn-glycerol 3-phosphate. Second, the mitochondrial outer membrane enzyme glycerol-3-phosphate acyltransferase esterifies an acyl-group to the sn-1 position of sn-glycerol 3-phosphate to form 1-acyl-sn-glycerol 3-phosphate (lysophosphatidic acid or LPA). Third, the enzyme 1-acyl-sn-glycerol-3-phosphate acyltransferase converts LPA into phosphatidic acid (PA or 1,2-diacyl-sn-glycerol 3-phosphate) by esterifying an acyl-group to the sn-2 position of the glycerol backbone. PA is then transferred to the inner mitochondrial membrane to continue cardiolipin synthesis. Fourth, magnesium-dependent phosphatidate cytidylyltransferase catalyzes the conversion of PA into CDP-diacylglycerol. Fifth, CDP-diacylglycerol--glycerol-3-phosphate 3-phosphatidyltransferase synthesizes phosphatidylglycerophosphate (PGP). Sixth, phosphatidylglycerophosphatase and protein-tyrosine phosphatase dephosphorylates PGP to form phosphatidylglycerol (PG). Last, cardiolipin synthase catalyzes the synthesis of cardiolipin by transferring a phosphatidyl group from a second CDP-diacylglycerol to PG. It requires a divalent metal cation cofactor. Newly synthesized cardiolipins undergo remodeling, a process carried out by the enzyme tafazzin. A mutated tafazzin gene disrupts this post-synthetic remodeling and causes Barth syndrome (BTHS), an X-linked human disease (PMID: 16973164). BTHS patients seem to lack acyl specificity and consequently, many potential cardiolipin species can exist (PMID: 16226238).

Reactions
1. NADH + Dihydroxyacetone phosphate + Hydrogen Ion => NAD + Glycerol 3-phosphate; catalysed by Glycerol-3-phosphate dehydrogenase [NAD(+)], cytoplasmic (GPD1)
2. Isododecanoyl-CoA + Glycerol 3-phosphate => Coenzyme A + LPA(i-12:0/0:0); catalysed by Glycerol-3-phosphate acyltransferase 1, mitochondrial (GPAM)
3. LPA(i-12:0/0:0) + Isoheptadecanoyl-CoA => Coenzyme A + PA(i-12:0/i-17:0); catalysed by 1-acyl-sn-glycerol-3-phosphate acyltransferase epsilon (AGPAT5)
4. Cytidine triphosphate + PA(i-12:0/i-17:0) => CDP-DG(i-12:0/i-17:0) + Pyrophosphate; catalysed by Phosphatidate cytidylyltransferase 2 (CDS2); EC 2.7.7.41
5. CDP-DG(i-12:0/i-17:0) + Glycerol 3-phosphate => Cytidine monophosphate + PGP(i-12:0/i-17:0); catalysed by CDP-diacylglycerol--glycerol-3-phosphate 3-phosphatidyltransferase, mitochondrial (PGS1); EC 2.7.8.5
6. PGP(i-12:0/i-17:0) + Water => PG(i-12:0/i-17:0) + Phosphate; catalysed by Phosphatidylglycerophosphatase and protein-tyrosine phosphatase 1 (PTPMT1)
7. CDP-DG(i-19:0/i-18:0) + PG(i-12:0/i-17:0) => Cytidine monophosphate + CL(i-12:0/i-17:0/i-19:0/i-18:0); catalysed by Cardiolipin synthase (CRLS1)

Linked pathways
Glycolysis via Dihydroxyacetone phosphate

Proteins
Phosphatidate cytidylyltransferase 2 (CDS2, O95674); Cardiolipin synthase (CRLS1, Q9UJA2); CDP-diacylglycerol--glycerol-3-phosphate 3-phosphatidyltransferase, mitochondrial (PGS1, Q32NB8); Glycerol-3-phosphate acyltransferase 1, mitochondrial (GPAM, Q9HCL2); Glycerol-3-phosphate dehydrogenase [NAD(+)], cytoplasmic (GPD1, P21695); Phosphatidylglycerophosphatase and protein-tyrosine phosphatase 1 (PTPMT1, Q8WUK0); 1-acyl-sn-glycerol-3-phosphate acyltransferase epsilon (AGPAT5, Q9NUQ2)

Metabolites
CDP-DG(i-12:0/i-17:0); CDP-DG(i-19:0/i-18:0); CL(i-12:0/i-17:0/i-19:0/i-18:0); Coenzyme A; Cytidine monophosphate; Cytidine triphosphate; Dihydroxyacetone phosphate; Glycerol 3-phosphate; Hydrogen Ion; Isododecanoyl-CoA; Isoheptadecanoyl-CoA; LPA(i-12:0/0:0); NAD; NADH; PA(i-12:0/i-17:0); PG(i-12:0/i-17:0); PGP(i-12:0/i-17:0); Phosphate; Pyrophosphate; Water

References
PMID 16678169, PMID 21173190, PMID 22409430, PMID 18238778, PMID 16460752, PMID 24549054, PMID 7772607, PMID 14702039, PMID 17974005